One subsystem of NT5007 (franciscozorrilla/melanie_screen_GEMs), a genome-scale metabolic model of an organism or community that the file does not name: 9 reactions.
The model file names no subsystems; reactions are grouped by the subsystem or pathway that their identifiers have in BiGG, VMH, KEGG or MetaCyc, so a group may be only a fragment of its pathway.

1. FASm220
   3 H+ + (S)-Methylmalonyl-CoA + 2 Nicotinamide adenine dinucleotide phosphate - reduced + Arachidic acid => CO2 + Coenzyme A + H2O + 2 Nicotinamide adenine dinucleotide phosphate + Methyl behenic acid  (cytosol)

2. FASm240
   3 H+ + (S)-Methylmalonyl-CoA + 2 Nicotinamide adenine dinucleotide phosphate - reduced + Methyl behenic acid => CO2 + Coenzyme A + H2O + 2 Nicotinamide adenine dinucleotide phosphate + Dimethyl lignoceric acid  (cytosol)

3. FASm260
   3 H+ + (S)-Methylmalonyl-CoA + 2 Nicotinamide adenine dinucleotide phosphate - reduced + Dimethyl lignoceric acid => CO2 + Coenzyme A + H2O + 2 Nicotinamide adenine dinucleotide phosphate + Tri-methyl hexacosanoate  (cytosol)

4. FASm280
   3 H+ + (S)-Methylmalonyl-CoA + 2 Nicotinamide adenine dinucleotide phosphate - reduced + Tri-methyl hexacosanoate => CO2 + Coenzyme A + H2O + 2 Nicotinamide adenine dinucleotide phosphate + Tetra-methyl octacosanoate  (cytosol)

5. PDIMAS
   2 H+ + 2 Tetra-methyl octacosanoate + Phthiocerol A => 2 H2O + Phthiocerol dimycocerosate A (Mtb)  (cytosol)

6. PREPTHS
   14 H+ + 2 Malonyl-CoA + 2 (S)-Methylmalonyl-CoA + 10 Nicotinamide adenine dinucleotide phosphate - reduced + Eicosanoyl-ACP (n-C20:0) => 2 CO2 + 4 Coenzyme A + 5 H2O + 10 Nicotinamide adenine dinucleotide phosphate + Phthiocerol precursor bound ACP  (cytosol)

7. PREPHACPH
   H2O + Phthiocerol precursor bound ACP => Acyl carrier protein + H+ + Phthiocerol precursor  (cytosol)

8. PHTHDLS
   H+ + Phthiocerol precursor => CO2 + Phthiodolone  (cytosol)

9. PHTHS
   S-Adenosyl-L-methionine + Nicotinamide adenine dinucleotide phosphate - reduced + Phthiodolone => S-Adenosyl-L-homocysteine + Nicotinamide adenine dinucleotide phosphate + Phthiocerol A  (cytosol)

Subsystem: Membrane Metabolism